Path2Models BMID000000141461: Folate biosynthesis
Organism: Desulfovibrio africanus str. Walvis Bay
12 reactions and 9 genes.
The model assigns no subsystems; reactions are grouped by the KEGG pathway of their KEGG reaction, so a group may be only a fragment of its pathway. Arrows are two-way because the pipeline did not curate directions.

- chorismate(2-) + L-glutamine zwitterion <-> 4-amino-4-deoxychorismate(1-) + L-glutamate in the intracellular. chorismate:L-glutamine aminotransferase (EC 2.6.1.85), encoded by Desaf_1131. KEGG R01716.
- H(+) + pyruvate + 4-aminobenzoate <-> 4-amino-4-deoxychorismate(1-) in the intracellular. 4-amino-4-deoxychorismate pyruvate-lyase (EC 4.1.3.38), encoded by Desaf_1130. KEGG R05553.
- Tetrahydrofolyl-[Glu](n) + ATP + L-glutamate <-> Tetrahydrofolyl-[Glu](n) + ADP + phosphate in the intracellular. Tetrahydrofolyl-[Glu](n):L-glutamate gamma-ligase (ADP-forming) (EC 6.3.2.17), encoded by Desaf_0075. KEGG R04241.
- ATP + (6S)-5,6,7,8-tetrahydrofolate + L-glutamate <-> a tetrahydrofolate-glutamate + ADP + phosphate in the intracellular. Tetrahydrofolate:L-glutamate gamma-ligase (ADP-forming) (EC 6.3.2.17), encoded by Desaf_0075. KEGG R00942.
- H(+) + dihydrofolate(2-) + ADP + phosphate <-> ATP + L-glutamate + 7,8-dihydropteroate in the intracellular. 7,8-dihydropteroate:L-glutamate ligase (ADP-forming) (EC 6.3.2.12, 6.3.2.17), encoded by Desaf_0075. KEGG R02237.
- 2-Amino-4-hydroxy-6-hydroxymethyl-7,8-dihydropteridine diphosphate + 4-aminobenzoate <-> diphosphate(3-) + 7,8-dihydropteroate in the intracellular. 2-amino-4-hydroxy-6-hydroxymethyl-7,8-dihydropteridine-diphosphate:4-aminobenzoate 2-amino-4-hydroxydihydropteridine-6-methenyltransferase (EC 2.5.1.15), encoded by Desaf_3284. KEGG R03067.
- H2O + 7,8-dihydropteroate <-> 4-aminobenzoate + 2-amino-6-(hydroxymethyl)-7,8-dihydropteridin-4-ol in the intracellular. 2-amino-4-hydroxy-6-hydroxymethyl-7,8-dihydropteridine:4-aminobenzoate 2-amino-4-hydroxydihydropteridine-6-methenyltransferase (EC 2.5.1.15), encoded by Desaf_3284. KEGG R03066.
- H(+) + 2-Amino-4-hydroxy-6-hydroxymethyl-7,8-dihydropteridine diphosphate + AMP <-> ATP + 2-amino-6-(hydroxymethyl)-7,8-dihydropteridin-4-ol in the intracellular. ATP:2-amino-4-hydroxy-6-hydroxymethyl-7,8-dihydropteridine 6'-pyrophosphotransferase (EC 2.7.6.3), encoded by Desaf_3032. KEGG R03503.
- H2O + GTP <-> diphosphate(3-) + cyclic pyranopterin monophosphate hydrate in the intracellular. GTP 8,9-lyase (cyclic pyranopterin monophosphate-forming) (EC 4.1.99.18), encoded by Desaf_1797 or Desaf_2685. KEGG R09394.
- 3 H2O + 7,8-dihydroneopterin 3'-triphosphate(4-) <-> 2 H(+) + 3 phosphate + 7,8-dihydroneopterin in the intracellular. 2-Amino-4-hydroxy-6-(erythro-1,2,3-trihydroxypropyl) dihydropteridine triphosphate phosphohydrolase (alkaline optimum) (EC 3.1.3.1), encoded by Desaf_1044. KEGG R04620.
- H(+) + triphosphate(4-) + 6-pyruvoyl-5,6,7,8-tetrahydropterin <-> H(+) + 7,8-dihydroneopterin 3'-triphosphate(4-) in the intracellular. 2-amino-4-hydroxy-6-(erythro-1,2,3-trihydroxypropyl) dihydropteridine triphosphate lyase (EC 4.2.3.12), encoded by Desaf_2396. KEGG R04286.
- H(+) + H2O + 7,8-dihydroneopterin 3'-triphosphate(4-) <-> 2 H(+) + 6-carboxy-5,6,7,8-tetrahydropterin + triphosphate(4-) + acetaldehyde in the intracellular. 7,8-dihydroneopterin 3'-triphosphate acetaldehyde-lyase (6-carboxy-5,6,7,8-tetrahydropterin and triphosphate-forming) (EC 4.1.2.50), encoded by Desaf_2396. KEGG R09959.

Genes: Desaf_1131, Desaf_1130, Desaf_0075, Desaf_3284, Desaf_3032, Desaf_1044, Desaf_2396, Desaf_1797, Desaf_2685